GCA_029023865.1 (dienerlab/2026_strain_course): palmitoleate biosynthesis III (cyanobacteria)
Organism: an organism or community that the file does not name
17 reactions and 1 gene.

reaction | equation | compartment | EC | gene rule | PMID
rxn06141_c0: Acyl-CoA:2-acyl-sn-glycerol-3-phosphate O-acyltransferase | Acyl-CoA + 2-Acyl-sn-glycerol 3-phosphate -> H+ + CoA + 1,2-diacyl-sn-glycerol 3-phosphate | cytosol | 2.3.1.51 | CP118969_1_122 | -
rxn08083_c0: 1-tetradecanoyl-sn-glycerol 3-phosphate O-acyltransferase (n-C12:0) | H+ + Dodecanoyl-ACP + 1-dodecanoyl-sn-glycerol 3-phosphate -> ACP + 1,2-didodecanoyl-sn-glycerol 3-phosphate | cytosol | 2.3.1.51 | CP118969_1_122 | -
rxn08084_c0: 1-tetradecanoyl-sn-glycerol 3-phosphate O-acyltransferase (n-C14:0) | H+ + Myristoyl-ACP + 1-tetradecanoyl-sn-glycerol 3-phosphate <-> ACP + 1,2-ditetradecanoyl-sn-glycerol 3-phosphate | cytosol | 2.3.1.51 | CP118969_1_122 | -
rxn08085_c0: 1-tetradec-7-enoyl-sn-glycerol 3-phosphate O-acyltransferase (n-C14:1) | Tetradecenoyl-ACP + 1-tetradec-7-enoyl-sn-glycerol 3-phosphate -> ACP + 1,2-ditetradec-7-enoyl-sn-glycerol 3-phosphate | cytosol | 2.3.1.51 | CP118969_1_122 | -
rxn08086_c0: 1-hexadecanoyl-sn-glycerol 3-phosphate O-acyltransferase (n-C16:0) | Palmitoyl-ACP + 1-hexadecanoyl-sn-glycerol 3-phosphate -> ACP + 1,2-dihexadecanoyl-sn-glycerol 3-phosphate | cytosol | 2.3.1.51 | CP118969_1_122 | -
rxn08087_c0: 1-hexadec-7-enoyl-sn-glycerol 3-phosphate O-acyltransferase (n-C16:1) | Hexadecenoyl-ACP + 1-hexadec-9-enoyl-sn-glycerol 3-phosphate -> ACP + 1,2-dihexadec-9-enoyl-sn-glycerol 3-phosphate | cytosol | 2.3.1.51 | CP118969_1_122 | -
rxn08088_c0: 1-octadecanoyl-sn-glycerol 3-phosphate O-acyltransferase (n-C18:0) | H+ + Octadecanoyl-ACP + 1-octadecanoyl-sn-glycerol 3-phosphate -> ACP + 1,2-dioctadecanoyl-sn-glycerol 3-phosphate | cytosol | 2.3.1.51 | CP118969_1_122 | -
rxn08089_c0: 1-octadec-7-enoyl-sn-glycerol 3-phosphate O-acyltransferase (n-C18:1) | Octadecenoyl-ACP + 1-octadec-11-enoyl-sn-glycerol 3-phosphate -> ACP + 1,2-dioctadec-11-enoyl-sn-glycerol 3-phosphate | cytosol | 2.3.1.51 | CP118969_1_122 | -
rxn10211_c0: palmitoyl-1-acylglycerol-3-phosphate O-acyltransferase | Palmitoyl-CoA + 1-hexadecanoyl-sn-glycerol 3-phosphate -> CoA + 1,2-dihexadecanoyl-sn-glycerol 3-phosphate | cytosol | 2.3.1.51 | CP118969_1_122 | -
rxn10212_c0: myristoyl-1-acylglycerol-3-phosphate O-acyltransferase | H+ + Myristoyl-CoA + 1-tetradecanoyl-sn-glycerol 3-phosphate -> CoA + 1,2-ditetradecanoyl-sn-glycerol 3-phosphate | cytosol | 2.3.1.51 | CP118969_1_122 | -
rxn10213_c0: stearoyl-1-acylglycerol-3-phosphate O-acyltransferase | H+ + 1-octadecanoyl-sn-glycerol 3-phosphate + strcoa -> CoA + 1,2-dioctadecanoyl-sn-glycerol 3-phosphate | cytosol | 2.3.1.51 | CP118969_1_122 | -
rxn10214_c0: isoheptadecanoyl-1-acylglycerol-3-phosphate O-acyltransferase | fa11coa + 1-isoheptadecanoyl-sn-glycerol 3-phosphate -> H+ + CoA + 1,2-diisoheptadecanoyl-sn-glycerol 3-phosphate | cytosol | 2.3.1.51 | CP118969_1_122 | -
rxn10215_c0: anteisoheptadecanoyl-1-acylglycerol-3-phosphate O-acyltransferase | fa12coa + 1-anteisoheptadecanoyl-sn-glycerol 3-phosphate -> H+ + CoA + 1,2-dianteisoheptadecanoyl-sn-glycerol 3-phosphate | cytosol | 2.3.1.51 | CP118969_1_122 | -
rxn10216_c0: isotetradecanoyl-1-acylglycerol-3-phosphate O-acyltransferase | fa1coa + 1-isotetradecanoyl-sn-glycerol 3-phosphate -> H+ + CoA + 1,2-diisotetradecanoyl-sn-glycerol 3-phosphate | cytosol | 2.3.1.51 | CP118969_1_122 | -
rxn10217_c0: isopentadecanoyl-1-acylglycerol-3-phosphate O-acyltransferase | fa3coa + 1-isopentadecanoyl-sn-glycerol 3-phosphate -> H+ + CoA + 1,2-diisopentadecanoyl-sn-glycerol 3-phosphate | cytosol | 2.3.1.51 | CP118969_1_122 | -
rxn10218_c0: anteisopentadecanoyl-1-acylglycerol-3-phosphate O-acyltransferase | fa4coa + 1-anteisopentadecanoyl-sn-glycerol 3-phosphate -> H+ + CoA + 1,2-dianteisopentadecanoyl-sn-glycerol 3-phosphate | cytosol | 2.3.1.51 | CP118969_1_122 | -
rxn10219_c0: isohexadecanoyl-1-acylglycerol-3-phosphate O-acyltransferase | fa6coa + 1-isohexadecanoyl-sn-glycerol 3-phosphate -> H+ + CoA + 1,2-diisohexadecanoyl-sn-glycerol 3-phosphate | cytosol | 2.3.1.51 | CP118969_1_122 | -